# Cardiolipin Biosynthesis CL(i-13:0/a-15:0/a-17:0/i-12:0) (SMP0055646, PW056563)

Organism: Homo sapiens
Category: Disease

## Summary
Cardiolipin (CL) is an important component of the inner mitochondrial membrane where it constitutes about 20% of the total lipid composition. It is essential for the optimal function of numerous enzymes that are involved in mitochondrial energy metabolism. (Wikipedia) Cardiolipin biosynthesis occurs mainly in the mitochondria, but there also exists an alternative synthesis route for CDP-diacylglycerol that takes place in the endoplasmic reticulum. This second route may supplement this pathway. All membrane-localized enzymes are coloured dark green in the image. First, dihydroxyacetone phosphate (or glycerone phosphate) from glycolysis is used by the cytosolic enzyme glycerol-3-phosphate dehydrogenase [NAD(+)] to synthesize sn-glycerol 3-phosphate. Second, the mitochondrial outer membrane enzyme glycerol-3-phosphate acyltransferase esterifies an acyl-group to the sn-1 position of sn-glycerol 3-phosphate to form 1-acyl-sn-glycerol 3-phosphate (lysophosphatidic acid or LPA). Third, the enzyme 1-acyl-sn-glycerol-3-phosphate acyltransferase converts LPA into phosphatidic acid (PA or 1,2-diacyl-sn-glycerol 3-phosphate) by esterifying an acyl-group to the sn-2 position of the glycerol backbone. PA is then transferred to the inner mitochondrial membrane to continue cardiolipin synthesis. Fourth, magnesium-dependent phosphatidate cytidylyltransferase catalyzes the conversion of PA into CDP-diacylglycerol. Fifth, CDP-diacylglycerol--glycerol-3-phosphate 3-phosphatidyltransferase synthesizes phosphatidylglycerophosphate (PGP). Sixth, phosphatidylglycerophosphatase and protein-tyrosine phosphatase dephosphorylates PGP to form phosphatidylglycerol (PG). Last, cardiolipin synthase catalyzes the synthesis of cardiolipin by transferring a phosphatidyl group from a second CDP-diacylglycerol to PG. It requires a divalent metal cation cofactor. Newly synthesized cardiolipins undergo remodeling, a process carried out by the enzyme tafazzin. A mutated tafazzin gene disrupts this post-synthetic remodeling and causes Barth syndrome (BTHS), an X-linked human disease (PMID: 16973164). BTHS patients seem to lack acyl specificity and consequently, many potential cardiolipin species can exist (PMID: 16226238).

## Reactions
1. NADH + Dihydroxyacetone phosphate + Hydrogen Ion => NAD + Glycerol 3-phosphate; catalysed by Glycerol-3-phosphate dehydrogenase [NAD(+)], cytoplasmic (GPD1)
2. Isotridecanoyl-CoA + Glycerol 3-phosphate => Coenzyme A + LPA(i-13:0/0:0); catalysed by Glycerol-3-phosphate acyltransferase 1, mitochondrial (GPAM)
3. LPA(i-13:0/0:0) + Anteisopentadecanoyl-CoA => Coenzyme A + PA(i-13:0/a-15:0); catalysed by 1-acyl-sn-glycerol-3-phosphate acyltransferase epsilon (AGPAT5)
4. Cytidine triphosphate + PA(i-13:0/a-15:0) => CDP-DG(i-13:0/a-15:0) + Pyrophosphate; catalysed by Phosphatidate cytidylyltransferase 2 (CDS2); EC 2.7.7.41
5. CDP-DG(i-13:0/a-15:0) + Glycerol 3-phosphate => PGP(i-13:0/a-15:0) + Cytidine monophosphate; catalysed by CDP-diacylglycerol--glycerol-3-phosphate 3-phosphatidyltransferase, mitochondrial (PGS1); EC 2.7.8.5
6. PGP(i-13:0/a-15:0) + Water => PG(i-13:0/a-15:0) + Phosphate; catalysed by Phosphatidylglycerophosphatase and protein-tyrosine phosphatase 1 (PTPMT1)
7. PG(i-13:0/a-15:0) + CDP-DG(a-17:0/i-12:0) => Cytidine monophosphate + CL(i-13:0/a-15:0/a-17:0/i-12:0); catalysed by Cardiolipin synthase (CRLS1)

## Linked pathways
Glycolysis via Dihydroxyacetone phosphate

## Proteins
Phosphatidate cytidylyltransferase 2 (CDS2, O95674); Cardiolipin synthase (CRLS1, Q9UJA2); CDP-diacylglycerol--glycerol-3-phosphate 3-phosphatidyltransferase, mitochondrial (PGS1, Q32NB8); Glycerol-3-phosphate acyltransferase 1, mitochondrial (GPAM, Q9HCL2); Glycerol-3-phosphate dehydrogenase [NAD(+)], cytoplasmic (GPD1, P21695); Phosphatidylglycerophosphatase and protein-tyrosine phosphatase 1 (PTPMT1, Q8WUK0); 1-acyl-sn-glycerol-3-phosphate acyltransferase epsilon (AGPAT5, Q9NUQ2)

## Metabolites
Anteisopentadecanoyl-CoA; CDP-DG(a-17:0/i-12:0); CDP-DG(i-13:0/a-15:0); CL(i-13:0/a-15:0/a-17:0/i-12:0); Coenzyme A; Cytidine monophosphate; Cytidine triphosphate; Dihydroxyacetone phosphate; Glycerol 3-phosphate; Hydrogen Ion; Isotridecanoyl-CoA; LPA(i-13:0/0:0); NAD; NADH; PA(i-13:0/a-15:0); PG(i-13:0/a-15:0); PGP(i-13:0/a-15:0); Phosphate; Pyrophosphate; Water

## References
PMID 16678169, PMID 21173190, PMID 22409430, PMID 18238778, PMID 16460752, PMID 24549054, PMID 7772607, PMID 14702039, PMID 17974005